Riboflavin metabolism in an organism or community that the file does not name
Subsystem of SRR9274705.asm1 (Gibbons-Lab/2021_microbiome_course_data), a genome-scale metabolic model of an organism or community that the file does not name. It holds 3 reactions and 4 genes.
The model file names no subsystems; reactions are grouped by the subsystem or pathway that their identifiers have in BiGG, VMH, KEGG or MetaCyc, so a group may be only a fragment of its pathway.

- FMN C17H19N4O9P + H2O => Phosphate + Riboflavin C17H20N4O6 in the cytosol. Acid phosphatase (FMN) (EC 3.1.3.102, 3.1.3.2), encoded by k141_165_59 or k141_31_4.
- GTP + 3 H2O => 2 5 Diamino 6 hydroxy 4 5 phosphoribosylamino pyrimidine + Formate + 2 H+ + Diphosphate in the cytosol. GTP cyclohydrolase II, encoded by k141_136_15.
- 2 5 Diamino 6 hydroxy 4 5 phosphoribosylamino pyrimidine + H2O + H+ => 5-Amino-6-(5'-phosphoribosylamino)uracil + Ammonium in the cytosol. Diaminohydroxyphosphoribosylaminopyrimidine deaminase, encoded by k141_153_21.

Genes: k141_165_59, k141_31_4, k141_153_21, k141_136_15